cyanide detoxification I in an organism or community that the file does not name
Subsystem of agita_genomic (mishakula-group/Dechloromonas_agitata_GSM), a genome-scale metabolic model of an organism or community that the file does not name. It holds 3 reactions.

1. Cysteine hydrogen-sulfide-lyase (adding HCN) (rxn02041_c0), EC 4.4.1.9
   HCN-c0 + Cysteine <-> H+-c0 + H2S-c0 + L-3-Cyanoalanine-c0  (cytosol)

2. L-cysteine hydrogen-sulfide-lyase (adding HCN) (rxn02516_c0), EC 4.4.1.9
   L-Cysteine-c0 + HCN-c0 -> H+-c0 + H2S-c0 + L-3-Cyanoalanine-c0  (cytosol)

3. Cysteine hydrogen-sulfide-lyase (adding HCN) (rxn15370_c0), EC 4.4.1.9
   D-Cysteine-c0 + HCN-c0 -> H+-c0 + H2S-c0 + L-3-Cyanoalanine-c0  (cytosol)